AGORA2 Streptococcus mutans N3209: Pentose and glucuronate interconversions
Organism: Streptococcus mutans N3209
11 reactions and 14 genes.

1. D-Arabinonate hydro-lyase
   D-Arabinonate ⇌ 2-Dehydro-3-deoxy-D-xylonate + H2O  (cytosol)
   Genes: WP_002262804.1 or WP_002268138.1

2. L-arabinitol:NADP oxidoreductase, EC 1.1.1.21
   L-arabinitol + NADP+ ⇌ L-arabinose + H+ + NADPH  (cytosol)
   Genes: SMU75_RS05275

3. L-arabinose isomerase, EC 5.3.1.4
   L-arabinose ⇌ L-Ribulose  (cytosol)
   Genes: WP_002271014.1 or SMU75_RS07265

4. D ribose aldose ketose isomerase
   D-ribose ⇌ D-ribulose  (cytosol)
   Genes: SMU75_RS02310

5. D-Galactono-1,4-lactone hydroxyacylhydrolase
   gamma-D-Galactonolactone + H2O ⇌ D-Galactonate + H+  (cytosol)
   Genes: WP_002267295.1

6. ATP:D-galacturonate 1-phosphotransferase
   ATP + D-Galacturonate ⇌ ADP + D-Galacturonate 1-phosphate  (cytosol)
   Genes: WP_002262709.1

7. glucuronate isomerase (D-glucuronate), EC 5.3.1.12
   D-glucuronate ⇌ D-Fructuronate  (cytosol)
   Genes: WP_002282465.1

8. glucuronate isomerase (D-galacturonate), EC 5.3.1.12
   D-Galacturonate ⇌ D-Tagaturonate  (cytosol)
   Genes: WP_002282465.1

9. L-ribulose-5-phosphate 3-epimerase, EC 5.1.3.22, 5.-.-.-
   L-Ribulose 5-phosphate ⇌ L-Xylulose 5-phosphate  (cytosol)
   Genes: 857125.3.1380_38.peg

10. L-ribulose-phosphate 4-epimerase, EC 5.1.3.4
   L-Ribulose 5-phosphate ⇌ D-xylulose 5-phosphate(2-)  (cytosol)
   Genes: SMU75_RS04190 or I6L88_RS07620

11. xylose isomerase, EC 5.3.1.5
   aldehydo-D-xylose ⇌ D-xylulose  (cytosol)
   Genes: SMU75_RS02960 or I6L88_RS07480

Genes: WP_002262804.1, WP_002268138.1, SMU75_RS05275, WP_002271014.1, SMU75_RS07265, SMU75_RS02310, WP_002267295.1, WP_002262709.1, WP_002282465.1, 857125.3.1380_38.peg, SMU75_RS04190, I6L88_RS07620, SMU75_RS02960, I6L88_RS07480